RAW264_7_v3 (chebaleksandr/MACROPHAGE_BI_2018): Triacylglycerol Synthesis
Organism: Mus musculus
3 reactions and 9 genes.

1. Diacylglycerol acyltransferase
   R total 3 Coenzyme A + diacylglycerol (homo sapiens) -> CoA + triacylglycerol (homo sapiens)  (cytoplasm)
   Genes: (Dgat1) or (Dgat2)

2. Glycerol-3-phosphate acyltransferase
   R total Coenzyme A + Glycerol 3-phosphate -> lysophosphatidic acid (homo sapiens) + CoA  (cytoplasm)
   Genes: Gpam

3. 1-acylglycerol-3-phosphate O-acyltransferase 1
   R total 2 coenzyme A + lysophosphatidic acid (homo sapiens) -> CoA + phosphatidic acid (homo sapiens)  (cytoplasm)
   Genes: (Agpat2) or (Gpat4) or (Agpat4) or (Agpat3) or (Agpat3) or (Agpat5) or (Agpat1)

Genes: Agpat2, Gpat4, Agpat4, Agpat3, Agpat5, Agpat1, Dgat1, Dgat2, Gpam